Path2Models BMID000000142097: Toluene degradation
Organism: Sulfolobus acidocaldarius N8
2 reactions and 1 gene.
The model assigns no subsystems; reactions are grouped by the KEGG pathway of their KEGG reaction, so a group may be only a fragment of its pathway. Arrows are two-way because the pipeline did not curate directions.

- H2O + 3-Chloro-2-methyldienelactone <=> H(+) + 3-chloro-2-methyl-maleylacetate in the intracellular. dienelactone hydrolase (EC 3.1.1.45), encoded by SACN8_RS08210. KEGG R09220.
- H2O + 2-chloro-5-methyl-dienelactone <=> H(+) + 2-chloro-5-methyl-maleylacetate in the intracellular. dienelactone hydrolase (EC 3.1.1.-, 3.1.1.45), encoded by SACN8_RS08210. KEGG R09222.